Model Exported from COBRA Toolbox (emilpaulitz/PCM): MetaCyc:pyrimidine deoxyribonucleotides de novo biosynthesis I
Organism: an organism or community that the file does not name
20 reactions and 3 genes.

reaction | equation | compartment | EC | gene rule | PMID
R02093_EXP_1: ATP:dTDP phosphotransferase | Adenosine 5-triphosphate + H+, proton + dTDP + 0.0486281 prot_O49203 => Adenosine 5-diphosphate + dTTP | chloroplast | 2.7.4.6 | At4g11010 | -
R02093_REV_EXP_1: ATP:dTDP phosphotransferase (reversible) | Adenosine 5-diphosphate + dTTP + 0.00342846 prot_O49203 => Adenosine 5-triphosphate + H+, proton + dTDP | chloroplast | 2.7.4.6 | At4g11010 | -
R02093_EXP_2: ATP:dTDP phosphotransferase | Adenosine 5-triphosphate + H+, proton + dTDP + 0.0487018 prot_Q8LAH8 => Adenosine 5-diphosphate + dTTP | chloroplast | 2.7.4.6 | At4g23900 | -
R02093_REV_EXP_2: ATP:dTDP phosphotransferase (reversible) | Adenosine 5-diphosphate + dTTP + 0.00343365 prot_Q8LAH8 => Adenosine 5-triphosphate + H+, proton + dTDP | chloroplast | 2.7.4.6 | At4g23900 | -
R02093_EXP_3: ATP:dTDP phosphotransferase | Adenosine 5-triphosphate + H+, proton + dTDP + 0.0482804 prot_O64903 => Adenosine 5-diphosphate + dTTP | chloroplast | 2.7.4.6 | At5g63310 | -
R02093_REV_EXP_3: ATP:dTDP phosphotransferase (reversible) | Adenosine 5-diphosphate + dTTP + 0.00340394 prot_O64903 => Adenosine 5-triphosphate + H+, proton + dTDP | chloroplast | 2.7.4.6 | At5g63310 | -
R02094: ATP:dTMP phosphotransferase | Adenosine 5-triphosphate + H+, proton + dTMP + 0.447296 prot_standard => Adenosine 5-diphosphate + dTDP | chloroplast | 2.7.4.12, 2.7.4.9 | - | -
R02326_REV_EXP_1: ATP:dCDP phosphotransferase (reversible) | Adenosine 5-diphosphate + dCTP + 0.00342846 prot_O49203 => Adenosine 5-triphosphate + H+, proton + dCDP | chloroplast | 2.7.4.6 | At4g11010 | -
R02326_EXP_1: ATP:dCDP phosphotransferase | Adenosine 5-triphosphate + H+, proton + dCDP + 0.0674371 prot_O49203 => Adenosine 5-diphosphate + dCTP | chloroplast | 2.7.4.6 | At4g11010 | -
R02326_REV_EXP_2: ATP:dCDP phosphotransferase (reversible) | Adenosine 5-diphosphate + dCTP + 0.00343365 prot_Q8LAH8 => Adenosine 5-triphosphate + H+, proton + dCDP | chloroplast | 2.7.4.6 | At4g23900 | -
R02326_EXP_2: ATP:dCDP phosphotransferase | Adenosine 5-triphosphate + H+, proton + dCDP + 0.0675393 prot_Q8LAH8 => Adenosine 5-diphosphate + dCTP | chloroplast | 2.7.4.6 | At4g23900 | -
R02326_REV_EXP_3: ATP:dCDP phosphotransferase (reversible) | Adenosine 5-diphosphate + dCTP + 0.00340394 prot_O64903 => Adenosine 5-triphosphate + H+, proton + dCDP | chloroplast | 2.7.4.6 | At5g63310 | -
R02326_EXP_3: ATP:dCDP phosphotransferase | Adenosine 5-triphosphate + H+, proton + dCDP + 0.0669549 prot_O64903 => Adenosine 5-diphosphate + dCTP | chloroplast | 2.7.4.6 | At5g63310 | -
R02331_REV_EXP_1: ATP:dUDP phosphotransferase (reversible) | Adenosine 5-diphosphate + dUTP + 0.00342846 prot_O49203 => Adenosine 5-triphosphate + dUDP | chloroplast | 2.7.4.6 | At4g11010 | -
R02331_EXP_1: ATP:dUDP phosphotransferase | Adenosine 5-triphosphate + dUDP + 0.00342846 prot_O49203 => Adenosine 5-diphosphate + dUTP | chloroplast | 2.7.4.6 | At4g11010 | -
R02331_REV_EXP_2: ATP:dUDP phosphotransferase (reversible) | Adenosine 5-diphosphate + dUTP + 0.00343365 prot_Q8LAH8 => Adenosine 5-triphosphate + dUDP | chloroplast | 2.7.4.6 | At4g23900 | -
R02331_EXP_2: ATP:dUDP phosphotransferase | Adenosine 5-triphosphate + dUDP + 0.00343365 prot_Q8LAH8 => Adenosine 5-diphosphate + dUTP | chloroplast | 2.7.4.6 | At4g23900 | -
R02331_REV_EXP_3: ATP:dUDP phosphotransferase (reversible) | Adenosine 5-diphosphate + dUTP + 0.00340394 prot_O64903 => Adenosine 5-triphosphate + dUDP | chloroplast | 2.7.4.6 | At5g63310 | -
R02331_EXP_3: ATP:dUDP phosphotransferase | Adenosine 5-triphosphate + dUDP + 0.00340394 prot_O64903 => Adenosine 5-diphosphate + dUTP | chloroplast | 2.7.4.6 | At5g63310 | -
R02100: dUTP nucleotidohydrolase | H2O, water + H+, proton + dUTP + 0.447296 prot_standard => Diphosphate, Pyrophosphate + dUMP | chloroplast | 3.6.1.23 | - | -